One subsystem of AGORA2 Salmonella enterica subsp houtenae str ATCC BAA 1581, a genome-scale metabolic model of Salmonella enterica subsp houtenae str ATCC BAA 1581, version 2.01: 3 reactions and 2 genes.

- 3-Hydroxy-OPC4-CoA + NAD+ <-> 3-Oxo-OPC4-CoA + H+ + NADH in the cytosol. 3-Hydroxy-OPC4-CoA :NAD+ Oxidoreductase, encoded by SEHO0A_RS24765 or SEHO0A_RS18100.
- 3-Hydroxy-OPC6-CoA + NAD+ <-> 3-Oxo-OPC6-CoA + H+ + NADH in the cytosol. 3-Hydroxy-OPC6-CoA:NAD+ Oxidoreductase, encoded by SEHO0A_RS24765 or SEHO0A_RS18100.
- 3-Hydroxy-OPC8-CoA + NAD+ <-> 3-Oxo-OPC8-CoA + H+ + NADH in the cytosol. 3-Hydroxy-OPC8-CoA:NAD+ Oxidoreductase, encoded by SEHO0A_RS18100 or SEHO0A_RS24765.

Genes: SEHO0A_RS24765, SEHO0A_RS18100

Subsystem: Fatty acid biosynthesis